pyrimidine deoxyribonucleotides de novo biosynthesis I in Citrobacter youngae
Subsystem of Citrobacter_youngae_Metacyc (JunGeng/Microbiota-D3), a genome-scale metabolic model of Citrobacter youngae. It holds 8 reactions and 7 genes.

- Red-Thioredoxin + UDP → dUDP + Ox-Thioredoxin + H2O in the system. UDP reductase (EC 1.17.4.1), encoded by nrdB.
- ATP + dUDP → ADP + dUTP in the system. dUDP kinase (EC 2.7.4.6), encoded by ndk.
- dUTP + H2O → dUMP + diphosphate + H+ in the system. dUTP diphosphatase;dUTP pyrophosphohydrolase;deoxyuridine 5'-triphosphate nucleotidohydrolase;deoxyuridine triphosphatase (EC 3.6.1.23, 3.6.1.9), encoded by WP_101741530.1 or WP_105242205.1.
- dUMP + (-)CH2H4folate → DIHYDROFOLATE-GLU-N + dTMP in the system. dTMP synthase;thymidylate synthase;5,10-methylenetetrahydrofolate:dUMP C-methyltransferase (EC 2.1.1.45), encoded by thyA.
- ATP + dTMP → ADP + dTDP in the system. thymidylate kinase;dTMP kinase (EC 2.7.4.12, 2.7.4.13, 2.7.4.9), encoded by WP_124022140.1.
- ATP + dTDP → ADP + dTTP in the system. dTDP kinase (EC 2.7.4.6), encoded by adk or ndk.
- CDP + Red-Thioredoxin → dCDP + Ox-Thioredoxin + H2O in the system. CDP reductase (EC 1.17.4.1), encoded by nrdB.
- ATP + dCDP → ADP + dCTP in the system. dCDP kinase (EC 2.7.4.6), encoded by adk or ndk.

Genes: WP_101741530.1, WP_105242205.1, ndk, WP_124022140.1, adk, nrdB, thyA